One subsystem of Mergem of draft translated to metanetx (mergem v1.1.0) (natJimenez/eukaryo_methods), a genome-scale metabolic model of an organism or community that the file does not name: 3 reactions and 2 genes.
The model file names no subsystems; reactions are grouped by the subsystem or pathway that their identifiers have in BiGG, VMH, KEGG or MetaCyc, so a group may be only a fragment of its pathway.

reaction | equation | compartment | EC | gene rule | PMID
betaine--homocysteine S-methyltransferase | L-homocysteine + glycine betaine -> L-methionine + N,N-dimethylglycine | cytosol | - | gp_EGW__ZERO____FOUR____TWO____ONE____SEVEN______FOUR____SIX______ONE__ | -
cobalamin-dependent methionine synthase | L-homocysteine + a 5-methyltetrahydrofolate -> L-methionine + a tetrahydrofolate | cytosol | - | gp_EGW__ZERO____ONE____NINE____ZERO____SIX______FOUR____SIX______ONE__ | -
homocysteine S-methyltransferase | S-methyl-L-methionine + L-homocysteine -> H+ + 2 L-methionine | cytosol | - | gp_EGW__ZERO____FOUR____TWO____ONE____SEVEN______FOUR____SIX______ONE__ | -

Genes: gp_EGW__ZERO____FOUR____TWO____ONE____SEVEN______FOUR____SIX______ONE__, gp_EGW__ZERO____ONE____NINE____ZERO____SIX______FOUR____SIX______ONE__

Subsystem: L-methionine salvage from L-homocysteine